# Cardiolipin Biosynthesis CL(10:0/16:0/17:0/18:2(9Z,11Z)) (SMP0178152)

Organism: Homo sapiens
Category: Metabolite Pathway / Metabolic

## Summary
Cardiolipin (CL) is an important component of the inner mitochondrial membrane where it constitutes about 20% of the total lipid composition. It is essential for the optimal function of numerous enzymes that are involved in mitochondrial energy metabolism (Wikipedia). Cardiolipin biosynthesis occurs mainly in the mitochondria, but there also exists an alternative synthesis route for CDP-diacylglycerol that takes place in the endoplasmic reticulum. This second route may supplement this pathway. All membrane-localized enzymes are coloured dark green in the image. First, dihydroxyacetone phosphate (or glycerone phosphate) from glycolysis is used by the cytosolic enzyme glycerol-3-phosphate dehydrogenase [NAD(+)] to synthesize sn-glycerol 3-phosphate. Second, the mitochondrial outer membrane enzyme glycerol-3-phosphate acyltransferase esterifies an acyl-group to the sn-1 position of sn-glycerol 3-phosphate to form 1-acyl-sn-glycerol 3-phosphate (lysophosphatidic acid or LPA). Third, the enzyme 1-acyl-sn-glycerol-3-phosphate acyltransferase converts LPA into phosphatidic acid (PA or 1,2-diacyl-sn-glycerol 3-phosphate) by esterifying an acyl-group to the sn-2 position of the glycerol backbone. PA is then transferred to the inner mitochondrial membrane to continue cardiolipin synthesis. Fourth, magnesium-dependent phosphatidate cytidylyltransferase catalyzes the conversion of PA into CDP-diacylglycerol. Fifth, CDP-diacylglycerol--glycerol-3-phosphate 3-phosphatidyltransferase synthesizes phosphatidylglycerophosphate (PGP). Sixth, phosphatidylglycerophosphatase and protein-tyrosine phosphatase dephosphorylates PGP to form phosphatidylglycerol (PG). Last, cardiolipin synthase catalyzes the synthesis of cardiolipin by transferring a phosphatidyl group from a second CDP-diacylglycerol to PG. It requires a divalent metal cation cofactor.

## References
PMID 16678169, PMID 21173190, PMID 22409430, PMID 18238778, PMID 16460752, PMID 24549054, PMID 7772607, PMID 14702039, PMID 17974005